SRR9275121.asm1 (Gibbons-Lab/2021_microbiome_course_data), a genome-scale metabolic model of an organism or community that the file does not name: subsystems with one or two reactions
The model file names no subsystems; reactions are grouped by the subsystem or pathway that their identifiers have in BiGG, VMH, KEGG or MetaCyc, so a group may be only a fragment of its pathway.

Pantothenate and CoA biosynthesis
- 2-Dehydropantoate ⇌ 3-Methyl-2-oxobutanoate + Formaldehyde in the cytosol. 2-dehydropantoate formaldehyde-lyase (3-methyl-2-oxobutanoate-forming) (EC 2.1.2.11, 4.1.2.12), no gene assigned.

Benzoate degradation
- CoA + 3-Oxoadipyl-CoA → Acetyl-CoA + Succinyl-CoA in the cytosol. 3-oxoadipyl-CoA thiolase (EC 2.3.1.16, 2.3.1.174), no gene assigned.
- 4-Carboxymuconolactone + H+ → 5-Oxo-4,5-dihydrofuran-2-acetate + CO2 in the cytosol. 4 carboxymuconolactone decarboxylase (EC 4.1.1.44), encoded by k141_34_20.

Aminosugars metabolism
- N-Acetyl-D-glucosamine 6-phosphate ⇌ N-Acetyl-D-glucosamine 1-phosphate in the cytosol. Phosphoacetylglucosamine mutase (EC 5.4.2.3), encoded by k141_10_34.

Riboflavin metabolism
- FMN C17H19N4O9P + H2O → Phosphate + Riboflavin C17H20N4O6 in the cytosol. Acid phosphatase (FMN) (EC 3.1.3.102, 3.1.3.2), encoded by k141_20_26 or k141_51_1.
- 2 5 Diamino 6 hydroxy 4 5 phosphoribosylamino pyrimidine + H2O + H+ → 5-Amino-6-(5'-phosphoribosylamino)uracil + Ammonium in the cytosol. Diaminohydroxyphosphoribosylaminopyrimidine deaminase, encoded by k141_31_11.

Selenoamino acid metabolism
- O-Acetyl-L-serine + Selenide → Acetate + Selenocysteine in the cytosol. O3-Acetyl-L-serine acetate-lyase (adding hydrogen sulfide), cytosol (EC 2.5.1.47), encoded by k141_33_188.
- NADPH + Selenocysteine → L-Alanine + NADP+ + Selenide in the cytosol. Selenocysteine lyase (nadph), encoded by k141_23_35.

Lysine biosynthesis
- L-Glutamate + N-Acetyl-L-2-amino-6-oxopimelate ⇌ 2-Oxoglutarate + N6-Acetyl-LL-2,6-diaminoheptanedioate in the cytosol. E N-acetyl-L,L-diaminopimelate aminotransferase (EC 2.6.1.-), encoded by k141_47_38.
- H2O + N6-Acetyl-LL-2,6-diaminoheptanedioate ⇌ LL-2,6-Diaminoheptanedioate + Acetate in the cytosol. N-acetyl-L,L-diaminopimelate deacetylase (EC 3.5.1.47), encoded by k141_20_25.

Nucleotides
- DAMP + DATP ⇌ 2 DADP in the cytosol. Adenylate kinase (d form), encoded by k141_51_49.
- ADPglucose + H2O → AMP + D-Glucose 1-phosphate + 2 H+ in the cytosol. ADPglucose diphosphatase (EC 3.6.1.13, 3.6.1.21, 3.6.1.9), encoded by k141_15_29.

Amino acid metabolism: Cysteine and Methionine metabolism
- O Acetyl L homoserine + Hydrogen sulfide → Acetate + L-Homocysteine + H+ in the cytosol. O-aceytlhomoserine thiol lyase, encoded by k141_33_69.

IMP Biosynthesis
- 5-amino-1-(5-phospho-D-ribosyl)imidazole + CO2 ⇌ 5-amino-1-(5-phospho-D-ribosyl)imidazole-4-carboxylate + H+ in the cytosol. Phosphoribosylaminoimidazole carboxylase (EC 4.1.1.21), encoded by k141_33_161 or k141_33_162 or (k141_33_161 and k141_33_162).

Stickland Reaction
- (S)-3-Methyl-2-oxopentanoate + L-Glutamate ⇌ 2-Oxoglutarate + L-Isoleucine in the cytosol. Branched-chain-amino-acid transaminase, encoded by k141_23_68 or k141_51_317.
- 2-Oxoglutarate + D-Alanine ⇌ D-Glutamate + Pyruvate in the cytosol. D-alanine transaminase (EC 2.6.1.21), encoded by k141_37_92.

Glycerolipid metabolism
- D-Glyceraldehyde + H+ + NADPH ⇌ Glycerol + NADP+ in the cytosol. Alcohol dehydrogenase  glycerol  NADP (EC 1.1.1.2, 1.1.1.21, 1.1.1.372, 1.1.1.72), encoded by k141_25_198 or k141_31_26 or k141_34_1 or k141_37_17 or k141_51_72.
- ATP + Dihydroxyacetone → ADP + Dihydroxyacetone phosphate + H+ in the cytosol. Dihydroxyacetone kinase (EC 2.7.1.29), encoded by k141_43_33.

Other Amino Acid Metabolism
- Acetamide + H2O → Acetate + Ammonium in the cytosol. Amidase (EC 3.5.1.4), encoded by k141_37_70.
- Choline + NAD+ → Betaine aldehyde + H+ + NADH in the cytosol. Choline dehydrogenase (EC 1.1.1.1), encoded by k141_31_26 or k141_51_72.

Phenylalanine, tyrosine and tryptophan biosynthesis
- Chorismate + Ammonium → Anthranilate + H2O + H+ + Pyruvate in the cytosol. Anthranilate synthase 2 (EC 4.1.3.27), encoded by k141_23_115 or k141_51_354 or (k141_23_115 and k141_51_354).

Cofactor and Prosthetic Group Biosynthesis, Pantothenate and CoA Biosynthesis
- ATP + H+ + Pantetheine 4'-phosphate → Dephospho-CoA + Diphosphate in the cytosol. ATP:pantetheine-4'-phosphate adenylyltransferase (EC 2.7.7.3), encoded by k141_51_164.

Alanine, aspartate and glutamate metabolism
- L-Aspartate + H+ → L-Alanine + CO2 in the cytosol. Aspartate 4-decarboxylase (EC 4.1.1.12), encoded by k141_50_34.

Cell Envelope Biosynthesis, Cellulose Metabolism
- Cellobiose + H2O → 2 D-Glucose in the periplasm. Beta glucosidase  periplasmic, encoded by k141_50_10.

Cellulose Metabolism
- Cellobiose + Phosphate ⇌ D-Glucose 1-phosphate + D-Glucose in the cytosol. Cellobiose phosphorylase (EC 2.4.1.20), encoded by k141_33_252.

Carbon metabolism
- Carbon monoxide + 2 Oxidized ferredoxin + H2O ⇌ CO2 + 2 Reduced ferredoxin + 2 H+ in the cytosol. MNXR26399, no gene assigned.

Heavy Metal Tolerance
- Copper [cytosol] + H+ [periplasm] + Potassium [periplasm] → Copper [periplasm] + H+ [cytosol] + Potassium [cytosol]. Copper  Cu2  transport out via proton antiport  periplasm, encoded by k141_25_149.

One carbon pool by folate
- 7,8-Dihydrofolate + H+ + NADH → NAD+ + 5,6,7,8-Tetrahydrofolate in the cytosol. Dihydrofolate reductase (NAD+) (EC 1.5.1.3), encoded by k141_51_3.
- S Aminomethyldihydrolipoylprotein CH6NS2X + 5,6,7,8-Tetrahydrofolate → Dihydrolipolprotein H2S2X + 5,10-Methylenetetrahydrofolate + Ammonium in the cytosol. Glycine cleavage complex (EC 2.1.2.10), encoded by k141_14_16.

Alternate Carbon, Ascorbate and Aldarate Metabolism
- 2,5-diketo-D-gluconate + H+ + NADPH → 2-Dehydro-D-gluconate + NADP+ in the cytosol. 2 5 diketo D gluconate reductase, encoded by k141_25_198.
- D-Glucuronate + H2O + NAD+ ⇌ D-Glucarate + 2 H+ + NADH in the cytosol. Glucoronate dehydrogenase, no gene assigned.

NAD Metabolism
- Deamino-NAD+ + H2O → AMP + 2 H+ + Nicotinate D-ribonucleotide in the cytosol. Deamino-NAD+ nucleotidohydrolase (EC 3.6.1.22, 3.6.1.9), encoded by k141_14_14.
- ATP + Deamino-NAD+ + L-Glutamine + H2O → AMP + L-Glutamate + H+ + NAD+ + Diphosphate in the cytosol. Nicotinate-mononucleotide adenylyltransferase (EC 6.3.5.1), encoded by k141_20_24.

Pyrimidine catabolism
- 5,6-dihydrouracil + NADP+ ⇌ H+ + NADPH + Uracil in the cytosol. Dihydrouracil dehydrogenase (NADP) (EC 1.3.1.2), encoded by k141_23_89 or (k141_23_89 and k141_51_335).

Methionine Salvage
- 2,3-diketo-5-methylthio-1-phosphopentane + H2O → 1,2-Dihydroxy-5-(methylthio)pent-1-en-3-one + Phosphate in the cytosol. Enolase-phosphatase E1 (EC 3.1.3.77), no gene assigned.

Fatty Acid Degradation
- ATP + CoA + Tetradecanoate (n-C14:0) → AMP + Diphosphate + Tetradecanoyl-CoA (n-C14:0CoA) in the cytosol. Fatty acid  CoA ligase  tetradecanoate, encoded by k141_23_100 or k141_23_105 or k141_23_46 or k141_37_28.
- (R)-3-Hydroxybutyryl-CoA + H2O → (R)-3-Hydroxybutanoate + CoA + H+ in the cytosol. R hydroxy acyl CoA thioesterase  C40, encoded by k141_31_15.

Methane metabolism
- Formate + NAD+ → CO2 + NADH in the cytosol. Formate dehydrogenase (EC 1.2.1.2), encoded by k141_51_84.

Cholesterol metabolism
- Farnesyl diphosphate + Isopentenyl diphosphate → Geranylgeranyl diphosphate + Diphosphate in the cytosol. Farnesyltranstransferase (EC 2.5.1.29), encoded by k141_25_210 or k141_25_49.

Energy Production and Conversion
- Glyceraldehyde 3-phosphate + NAD+ + Phosphate → 3-Phospho-D-glyceroyl phosphate + NADH + H+ in the cytosol. Glyceraldehyde-3-phosphate dehydrogenase, encoded by k141_25_113.

Lysine degradation
- Glutaryl-CoA mitochondria ⇌ Crotonoyl-CoA + CO2 + H+ in the cytosol. GCDH, no gene assigned.
- 2 Oxoadipate + Lipoamide + H+ → S-Glutaryldihydrolipoamide + CO2 in the cytosol. OGDE1, no gene assigned.

Glucan Metabolism
- Beta-1,3/1,4-glucan (Barley, n=4, Glc beta1->3,4 Glc) + 3 H2O → 4 D-Glucose in the cytosol. Glucan hydrolysis by beta-1,4- and beta-1,3 glucosidase, encoded by k141_50_10 or k141_50_4.
- Beta-1,3/1,4-glucan (Barley, n=6, Glc beta1->3,4 Glc) + 5 H2O → 6 D-Glucose in the cytosol. Glucan hydrolysis by beta-1,4- and beta-1,3 glucosidase, encoded by k141_50_10 or k141_50_4.

Putative Transporters
- 4-Aminobutanoate [cytosol] + L-Glutamate [extracellular space] ⇌ 4-Aminobutanoate [extracellular space] + L-Glutamate [cytosol]. 4-aminobutyrate/glutamate antiport, encoded by k141_10_36.

Sulfite metabolism
- Mercaptopyruvate + Sulfite → Pyruvate + Thiosulfate in the cytosol. 3-Mercaptopyruvate:Cyanide Sulfurtransferase, no gene assigned.

Citrate cycle (TCA cycle)
- Isocitrate + NAD+ ⇌ 2-Oxoglutarate + CO2 + NADH in the cytosol. Isocitrate dehydrogenase (NAD) (EC 1.1.1.286, 1.1.1.41), encoded by k141_12_5.

Lipids
- Acetyl-CoA + 17 H+ + 6 Malonyl CoA + 12 NADPH → 6 CO2 + 7 CoA + 5 H2O + 12 NADP+ + Tetradecanoate (n-C14:0) in the cytosol. B-ketoacyl synthetase (n-C14:0) (EC 2.3.1.41), encoded by k141_47_25.

Fatty acid elongation
- Acetyl-CoA + 20 H+ + 7 Malonyl CoA + 14 NADPH → 7 CO2 + 8 CoA + 6 H2O + Hexadecanoate (n-C16:0) + 14 NADP+ in the cytosol. B-ketoacyl synthetase (palmitate, n-C16:0) (EC 2.3.1.41, 2.3.1.85), encoded by k141_47_25.

L-alpha-aminoadipic acid (L-AAA) biosynthesis
- 2-Oxoglutarate + L-Lysine ⇌ L 2 Aminoadipate 6 semialdehyde + L-Glutamate in the cytosol. R00457, no gene assigned.

Laminarine Metabolism
- H2O + Laminaribiose → 2 D-Glucose in the cytosol. Laminaribiase, encoded by k141_50_10 or k141_50_4.

Terpenoid backbone biosynthesis
- 2-C-methyl-D-erythritol 2,4-cyclodiphosphate + Reduced ferredoxin + H+ ⇌ Oxidized ferredoxin + 1-hydroxy-2-methyl-2-(E)-butenyl 4-diphosphate + H2O in the cytosol. MECDPDH4E, encoded by k141_25_213.
- 2-C-methyl-D-erythritol 2,4-cyclodiphosphate + NADPH → 1-hydroxy-2-methyl-2-(E)-butenyl 4-diphosphate + H2O + NADP+ in the cytosol. 2C-methyl-D-erythritol 2,4 cyclodiphosphate dehydratase, encoded by k141_25_213.

Cysteine and methionine metabolism
- L-Methionine ⇌ D-Methionine in the cytosol. METRR, no gene assigned.

Mannitol Metabolism
- D-Mannitol + NAD+ → D-Fructose + H+ + NADH in the cytosol. Mannitol dehydrogenase (fructose) (EC 1.1.1.11, 1.1.1.67), no gene assigned.
- D-Mannitol + NAD+ ⇌ H+ + D-Mannose + NADH in the cytosol. Mannitol dehydrogenase (EC 1.1.1.255), no gene assigned.

Cofactor biosynthesis: Folate biosynthesis
- 2 H+ + 5,10-Methylenetetrahydrofolate + NADPH → 5-Methyltetrahydrofolate + NADP+ in the cytosol. 5, 10 methylenetetrahydrofolate reductase NADPH (EC 1.5.1.20), encoded by k141_23_82.

Nicotinate and nicotinamide metabolism
- H+ + Nicotinate + 5-Phospho-alpha-D-ribose 1-diphosphate ⇌ Nicotinate D-ribonucleotide + Diphosphate in the cytosol. NAPRTase (rev) (EC 2.4.2.11), encoded by k141_51_162.
- L-Aspartate + NADP+ → 2 H+ + Iminoaspartate + NADPH in the cytosol. L-aspartate oxidase (EC 1.4.1.21), no gene assigned.

Channel-type facilitator
- Nitrite [cytosol] ⇌ Nitrite [extracellular space]. Nitrite transport, extracellular, no gene assigned.
- Zinc [extracellular space] → Zinc [cytosol]. Cation Diffusion Facilitator (Cdf) Tcdb:2.A.4.2.3, encoded by k141_34_8.

beta-Alanine metabolism
- L-Carnosine + H2O → Beta-Alanine + L-Histidine in the cytosol. Nalpha-(beta-alanyl)-L-histidine hydrolase IR, encoded by k141_47_12.

Other
- H+ + Ammonia ⇌ Ammonium in the cytosol. Ammomnium proton dissociation, spontaneous (no gene).

Biomass and maintenance functions
- ATP + H2O → ADP + H+ + Phosphate in the cytosol. Nucleoside-triphosphatase (ATP) (EC 3.6.1.15, 3.6.1.3, 3.6.1.5, 3.6.1.8, 3.6.3.1, 3.6.3.10, 3.6.3.11, 3.6.3.12, 3.6.3.14, 3.6.3.15, 3.6.3.16, 3.6.3.17, 3.6.3.18, 3.6.3.19, 3.6.3.2, 3.6.3.20, 3.6.3.21, 3.6.3.22, 3.6.3.23, 3.6.3.24, 3.6.3.25, 3.6.3.26, 3.6.3.27, 3.6.3.28, 3.6.3.29, 3.6.3.3, 3.6.3.30, 3.6.3.31, 3.6.3.32, 3.6.3.33, 3.6.3.34, 3.6.3.35, 3.6.3.36, 3.6.3.37, 3.6.3.38, 3.6.3.39, 3.6.3.4, 3.6.3.40, 3.6.3.41, 3.6.3.42, 3.6.3.43, 3.6.3.44, 3.6.3.46, 3.6.3.47, 3.6.3.48, 3.6.3.49, 3.6.3.5, 3.6.3.50, 3.6.3.51, 3.6.3.52, 3.6.3.53, 3.6.3.54, 3.6.3.6, 3.6.3.7, 3.6.3.8, 3.6.3.9, 3.6.4.1, 3.6.4.10, 3.6.4.11, 3.6.4.12, 3.6.4.13, 3.6.4.2, 3.6.4.3, 3.6.4.4, 3.6.4.5, 3.6.4.6, 3.6.4.7, 3.6.4.8, 3.6.4.9), encoded by k141_19_29.
- ATP + H2O → ADP + H+ + Phosphate in the cytosol. ATP maintenance requirement (EC 3.6.1.15, 3.6.1.3, 3.6.1.5), no gene assigned.

Ubiquinone and other terpenoid-quinone biosynthesis
- All-trans-Heptaprenyl diphosphate + Isopentenyl diphosphate → All-trans-Octaprenyl diphosphate + Diphosphate in the cytosol. R05611, no gene assigned.

ORN transport
- ATP [cytosol] + H2O [cytosol] + Ornithine [extracellular space] → ADP [cytosol] + H+ [cytosol] + Ornithine [cytosol] + Phosphate [cytosol]. Ornithine transport via ABC system (EC 3.6.3.21), encoded by k141_33_171.

Vitamin B6 metabolism
- 2-Oxoglutarate + Pyridoxamine 5'-phosphate → D-Glutamate + Pyridoxal 5'-phosphate in the cytosol. P52O, no gene assigned.

Aromatic Acid Breakdown
- Phenylacetic acid [extracellular space] ⇌ Phenylacetic acid [periplasm]. Phenylacetic acid transport via outer membrane porin, no gene assigned.

TCA cycle
- ATP + Bicarbonate + Pyruvate → ADP + H+ + Oxaloacetate + Phosphate in the cytosol. Pyruvate carboxylase (EC 6.4.1.1), encoded by k141_51_136.
- Dihydrolipoamide + NAD+ → H+ + Lipoamide + NADH in the cytosol. Pyruvate dehydrogenase (dihydrolipoamide dehydrogenase) reversible (EC 1.8.1.4), encoded by k141_47_14.

Phenylalanine metabolism
- H2O + O2 + Phenethylamine → Hydrogen peroxide + Ammonium + Phenylacetaldehyde in the cytosol. Phenethylamine oxidase (EC 1.4.3.21, 1.4.3.22, 1.4.3.4, 1.4.3.6), no gene assigned.

Pyruvate metabolism/TCA Reactions
- Bicarbonate + Phosphoenolpyruvate → Oxaloacetate + Phosphate in the cytosol. Phosphoenolpyruvate carboxylase, encoded by k141_51_367.

Calvin cycle/Pentose phosphate pathway
- D-Fructose 6-phosphate + Phosphate → Acetyl phosphate + D-Erythrose 4-phosphate + H2O in the cytosol. Phosphoketolase (fructose-6-phosphate utilizing), encoded by k141_23_8.

Propanoate metabolism
- ATP + Bicarbonate + Propanoyl-CoA → ADP + H+ + (S)-Methylmalonyl-CoA + Phosphate in the cytosol. Propionyl-CoA carboxylase (EC 6.4.1.3), encoded by k141_51_135 or (k141_51_135 and k141_51_136).

Inorganic polyphosphates metabolism
- 47 GDP + Polyphosphate 50 → 47 GTP + Inorganic triphosphate in the cytosol. Polyphosphate utilization  GDP dependent, encoded by k141_51_256.
- 47 ATP + Inorganic triphosphate ⇌ 47 ADP + Polyphosphate 50 in the cytosol. Polyphosphate kinase  PolyP synthesis, encoded by k141_51_256.

CoA Biosynthesis
- D-4'-Phosphopantothenate + ATP + L-Cysteine → N-((R)-4-Phosphopantothenoyl)-L-cysteine + AMP + H+ + Diphosphate in the cytosol. 4'-Phosphopantothenate:L-cysteine ligase (EC 6.3.2.5), encoded by k141_33_201.

Translation
- Alpha-D-Ribose 5-phosphate + Uracil → H2O + Pseudouridine 5 phosphate in the cytosol. Pseudouridylate synthase, encoded by k141_25_172 or k141_33_205.

Raffinose Metabolism
- H2O + Raffinose → D-Fructose + Melibiose in the cytosol. Raffinose hydrolyzing enzyme (EC 3.2.1.26), encoded by k141_25_206.

Alternate Carbon source
- H2O + Raffinose → D-Fructose + Melibiose in the periplasm. Raffinose hydrolase (EC 3.2.1.26), encoded by k141_25_206.

Oxidoreduction of electron transfer metabolites
- H+ + NADPH + Succinyl-CoA ⇌ CoA + NADP+ + Succinic semialdehyde in the cytosol. Succinyl-coA reductase (NADPH) (EC 1.2.1.76), encoded by k141_51_72.

Sulfur Cysteine and methionine metabolism
- 6 Reduced ferredoxin + 8 H+ + Sulfite → 6 Oxidized ferredoxin + 3 H2O + Hydrogen sulfide in the cytosol. Ferredoxin-sulfite reductase (EC 1.8.7.1), no gene assigned.

Thiamin Biosynthesis
- L-Cysteine + 1-deoxy-D-xylulose + L-Tyrosine → 4-Hydroxy-benzyl alcohol + 4-Methyl-5-(2-hydroxyethyl)-thiazole + CO2 + H2O + 2 H+ + Ammonium + Pyruvate in the cytosol. THZSN, encoded by k141_51_294.

Tryptophan metabolism
- 2-Oxoglutarate + L-Tryptophan ⇌ L-Glutamate + Indolepyruvate in the cytosol. Tryptophan transaminase (EC 2.6.1.27), encoded by k141_34_45 or k141_50_34 or k141_51_145 or k141_51_194.

Aminosugar metabolism
- H2O + UDP-N-acetyl-D-glucosamine ⇌ N-Acetyl-D-mannosamine + H+ + UDP in the cytosol. UDP-N-acetyl-D-glucosamine 2-epimerase (Hydrolysis) (EC 3.2.1.183, 5.1.3.14, 5.1.3.7), encoded by k141_33_255.
- UDP-N-acetyl-D-glucosamine ⇌ UDP-N-acetyl-D-galactosamine in the cytosol. UDP-N-acetylglucosamine 4-epimerase (EC 5.1.3.2, 5.1.3.7), encoded by k141_31_38.

Peptidoglycan Metabolism
- Undecaprenyl-diphospho-N-acetylmuramoyl-L-alanyl-gamma-D-glutamyl-L-lysyl-D-alanyl-D-alanine + UDP-N-acetyl-D-glucosamine → H+ + Undecaprenyl-diphospho-N-acetylmuramoyl-(N-acetylglucosamine)-L-alanyl-gamma-D-glutamyl-L-lysyl-D-alanyl-D-alanine + UDP in the cytosol. UDP-N-acetylglucosamine-N-acetylmuramyl-(pentapeptide)pyrophosphoryl-undecaprenol N-acetylglucosamine transferase (EC 2.4.1.227), encoded by k141_25_134.

Coenzymes and prosthetic groups
- 5-amino-1-(5-phospho-D-ribosyl)imidazole + H2O → 4-Amino-5-hydroxymethyl-2-methylpyrimidine + Glycolaldehyde + 0.5 O2 + Phosphate in the cytosol. 4 amino 5 hydroxymethyl 2 methylpyrimidine synthetase, no gene assigned.

ROS Detoxification
- 2 Hydrogen peroxide → 2 H2O + O2 in the cytosol. Catalase (EC 1.11.1.21, 1.11.1.6), no gene assigned.